One subsystem of TrH1_transposed_filled_constrained (YahyaFarooqi/AntiGEM), a genome-scale metabolic model of Bacillus subtilis subsp. subtilis str. 168: 3 reactions and 10 genes.
The model file names no subsystems; reactions are grouped by the subsystem or pathway that their identifiers have in BiGG, VMH, KEGG or MetaCyc, so a group may be only a fragment of its pathway.

1. Cytochrome c reductase  menaquinol 7 3 protons
   2 Ferricytochrome c C42H50FeN8O6S2 [cytosol] + H+ [cytosol] + Menaquinol 7 [cytosol] -> 2 Ferrocytochrome c C42H50FeN8O6S2 [cytosol] + 3 H+ [extracellular space] + Menaquinone 7 [cytosol]
   Genes: qcrA and qcrB and qcrC
   MetaNetX MNXR138193

2. Cytochrome c oxidase  He   2, EC 1.9.3.1
   2 Ferrocytochrome c C42H50FeN8O6S2 [cytosol] + 6 H+ [cytosol] + 0.5 O2 [cytosol] -> 2 Ferricytochrome c C42H50FeN8O6S2 [cytosol] + H2O [cytosol] + 4 H+ [extracellular space]
   Genes: ctaC and ctaD and ctaE and ctaF
   MetaNetX MNXR138190

3. NADH dehydrogenase  Menaquinone 7  no proton
   H+ + Menaquinone 7 + Nicotinamide adenine dinucleotide - reduced -> Menaquinol 7 + Nicotinamide adenine dinucleotide  (cytosol)
   Genes: yutJ or ndh or yumB
   Rhea 35562, 35559; MetaNetX MNXR101871

Subsystem: Membrane bioenergetics